Valine, leucine and isoleucine degradation in Erwinia amylovora CFBP1430
Subsystem of Erwinia_amylovora_CFBP1430_SEED_model (roschlec/phdproject), a genome-scale metabolic model of Erwinia amylovora CFBP1430. It holds 8 reactions and 18 genes.
The model file names no subsystems; reactions are grouped by the subsystem or pathway that their identifiers have in BiGG, VMH, KEGG or MetaCyc, so a group may be only a fragment of its pathway.

1. (2S,3S)-3-hydroxy-2-methylbutanoyl-CoA:NAD+ oxidoreductase (rxn02933_c0), EC 1.1.1.178, 1.1.1.35
   NAD + 2-methyl-3-hydroxy-butyryl-CoA <-> NADH + H+ + 2-Methylacetoacetyl-CoA  (cytosol_0)
   Genes: ((fig|665029.12.peg.2421 or fig|665029.12.peg.6175 or fig|665029.12.peg.3977 or fig|665029.12.peg.223) and unknown gene) or (fig|665029.12.peg.2421 or fig|665029.12.peg.6175 or fig|665029.12.peg.3977 or fig|665029.12.peg.223)

2. acetyl CoA propanoyl CoA 2 C acetyltransferase (rxn00676_c0), EC 2.3.1.16, 2.3.1.9
   Acetyl-CoA + Propionyl-CoA <-> CoA + 2-Methylacetoacetyl-CoA  (cytosol_0)
   Genes: fig|665029.12.peg.222 or fig|665029.12.peg.6569 or fig|665029.12.peg.2815 or fig|665029.12.peg.6176 or fig|665029.12.peg.3976 or fig|665029.12.peg.2422

3. L-Isoleucine:2-oxoglutarate aminotransferase (rxn01575_c0), EC 2.6.1.42
   2-Oxoglutarate + L-Isoleucine <-> L-Glutamate + 3MOP  (cytosol_0)
   Genes: fig|665029.12.peg.161 or fig|665029.12.peg.2179 or fig|665029.12.peg.3915 or fig|665029.12.peg.5933

4. L-Valine:2-oxoglutarate aminotransferase (rxn00903_c0), EC 2.6.1.42, 2.6.1.6
   2-Oxoglutarate + L-Valine <-> L-Glutamate + 3-Methyl-2-oxobutanoate  (cytosol_0)
   Genes: fig|665029.12.peg.5933 or fig|665029.12.peg.2179 or fig|665029.12.peg.161 or fig|665029.12.peg.3915

5. L-Leucine:2-oxoglutarate aminotransferase (rxn00806_c0), EC 2.6.1.42, 2.6.1.6, 2.6.1.67
   2-Oxoglutarate + L-Leucine <-> L-Glutamate + 4MOP  (cytosol_0)
   Genes: fig|665029.12.peg.5933 or fig|665029.12.peg.3915 or fig|665029.12.peg.2179 or fig|665029.12.peg.161

6. (S)-3-Hydroxyisobutyryl-CoA hydro-lyase (rxn02949_c0), EC 4.2.1.17
   H2O + Methacrylyl-CoA <-> (S)-3-Hydroxyisobutyryl-CoA  (cytosol_0)
   Genes: fig|665029.12.peg.3977 or fig|665029.12.peg.6175 or fig|665029.12.peg.2814 or fig|665029.12.peg.223 or fig|665029.12.peg.6568 or fig|665029.12.peg.2421

7. (2S,3S)-3-Hydroxy-2-methylbutanoyl-CoA hydro-liase (rxn02934_c0), EC 4.2.1.17
   2-methyl-3-hydroxy-butyryl-CoA <-> H2O + Tiglyl-CoA  (cytosol_0)
   Genes: fig|665029.12.peg.223 or fig|665029.12.peg.2814 or fig|665029.12.peg.3977 or fig|665029.12.peg.6175 or fig|665029.12.peg.2421 or fig|665029.12.peg.6568

8. Methylmalonyl CoA epimerase (rxn01996_c0), EC 5.1.99.1
   L-methylmalonyl-CoA <-> D-methylmalonyl-CoA  (cytosol_0)
   Genes: fig|665029.12.peg.842 or fig|665029.12.peg.4596

Genes: fig|665029.12.peg.2421, fig|665029.12.peg.6175, fig|665029.12.peg.3977, fig|665029.12.peg.223, fig|665029.12.peg.161, fig|665029.12.peg.2179, fig|665029.12.peg.3915, fig|665029.12.peg.5933, fig|665029.12.peg.2814, fig|665029.12.peg.6568, fig|665029.12.peg.842, fig|665029.12.peg.4596, fig|665029.12.peg.222, fig|665029.12.peg.6569, fig|665029.12.peg.2815, fig|665029.12.peg.6176, fig|665029.12.peg.3976, fig|665029.12.peg.2422